Sinorhizobium_meliloti_1021_SEED_model (Unsaif/metabolic_modelling_advancements): Exchange and demand reactions
Organism: Sinorhizobium meliloti 1021
292 reactions.

Boundary reactions, extracellular, both ways: L Valine; Ala-Leu; Thyminose; Mg; Gly-Cys; H; L methionine R oxide; Choline; fe3; Citrate; methanesulfonate; K; Zn2; Phosphate; Gly-Tyr; Sulfate; L Lysine; Fumarate; Spermidine; Mn2; Sulfoacetate; L Proline; Glycerol 3 phosphate; L Histidine; Cys Gly; ala-L-glu-L; L Methionine; XAN; gly-asp-L; hexanesulfonate; H2S2O3; Ala-His; Gly-Leu; D Ribose; L Aspartate; ala-L-asp-L; D Glucose; H2O; GLCN; Maltohexaose; Taurine; Ala-Gln; L Isoleucine; Na; NH3; L Arabinose; BET; L Leucine; HYXN; Succinate; FeIIIdicitrate; Fe2; Phenylpropanoate; Isethionate; Cl; BIOT; gly-glu-L; PPi; ethanesulfonate; Gly-Gln; gly-asn-L; Cd2; Amylotriose; Ca2; Cytosine; L Methionine S oxide; L Cysteate; Hg2; Ferrichrome; butanesulfonate; L alanylglycine; MOPS; Thiamin; Nitrate; Gly-Met; Glycine; Uracil; Ornithine; L Arginine; Xylose; Cu2; Pb; Co2; Maltose; Gly-Phe; Urea; Putrescine; ala-L-Thr-L; D Methionine; gly-pro-L; Allantoin; L Glutamate; Nitrite; CO2; O2; 4 Hydroxy benzylalcohol; 5 Methylthioadenosine; L Inositol; molybdate; Phycite; adonitol; L-Lyxitol; L-ectoine; 5-Hydroxyectoine; L-rhamnose; Malonate; 2-aminoethylphosphonate; Stachydrine; N Acetyl D glucosamine; D-Saccharic Acid; Galactose; D-Alanine; TRHL; D-Mannose; Dulcitol; D-Serine; Sorbitol; Glycerol; L-Fucose; D-Glucuronic Acid; L Lactate; Formate; D Mannitol; D glucose 6 phosphate; D-Galactono-1,4-lactone; Tween 20; D Fructose; Acetate; Melibiose; Thymidine; L Asparagine; D-Aspartic Acid; Glucosaminate; 1,2-Propanediol; 2 Oxoglutarate; 2 Oxobutyrate; Methyl beta-D-galactoside; alpha-D-Lactose; Lactulose; Sucrose; Uridine; L Glutamine; meso Tartrate; Glucose 1 phosphate; D fructose 6 phosphate; Tween 80; 2-Hydroxybutyrate; b-Methyl-D-Glucoside; Deoxyadenosine; Adenosine.
Boundary reactions, extracellular, both ways: D-Threonine; Propionate; Mucic Acid; Glycolate; Glyoxalate; D-Cellobiose; Inosine; L Serine; L Threonine; L Alanine; Acetoacetate; N Acetyl D mannosamine; D Malate; L Malate; 4-Hydroxyphenylacetate; Tyramine; D-Psicose; L-Lyxose; Pyruvate; D Galacturonate; Phenethylamine; Aminoethanol; Chondroitin 6-sulfate; Dextrin; Gelatin; Glycogen; Inulin; Laminarin; Mannan; Pectin; N-Acetyl-D-Galactosamine; Neu5Ac; D-Allose; Amygdalin; D-Arabinose; D-Arabitol; Arbutin; D-Fucose; Gentiobiose; Lactitol dihydrate; Melezitose; a-Methyl-D-Glucoside; Palatinose; Melitose; Salicin; L-Sorbose; Stachyose; D-Tagatose; Xylitol; GABA; 5 Aminopentanoate; Butyric Acid; Decanoate; Caproic Acid; Citraconic Acid; Citramalic Acid; D-Glucosamine; SALC; 4 Hydroxybenzoate; R 3 Hydroxybutanoate; 4-Hydroxybutanoate; 2-Oxovalerate; Itaconic Acid; Oxalate; 3-Oxalomalate; Quinic Acid; sebacate; Tartrate; Acetamide; N Acetyl L glutamate; L Homoserine; L Phenylalanine; 5 Oxoproline; D-Carnitine; L-Carnitine; Sec-Butylamine; Octopamine; Glycerone; 2,3-Butanediol; ACTN; trans-4-hydroxy-L-proline; cis-4-Hydroxy-D-proline; Gynesine; Biuret; L Cysteine; L Tryptophan; L Tyrosine; D-Asparagine; D Glutamate; D-Lysine; D-Valine; Citrulline; Hydroxylamine; Methylamine; Ethylamine; Agmatine; Histamine; Formamide; D-Chondrosamine; D-Mannosamine; Adenine; Cytidine; Guanine; Guanosine; Thymine; Xanthosine; Urate; (S)-2-Aminobutanoate; 6-Aminohexanoate; met-L-ala-L; Homocitrate; Cbl; N2 gas; Fixed ammonia; H2; methane; Protocatechuate; Decanoate.
Boundary reactions, cytosol, both ways: glycogen(n-1); Biomass; D-Proline; tetradecenoate; tRNA(Glu)_C10H12N5O3R; tRNA(Pro)_C10H12N5O3R; tRNA(Ala)_C10H12N5O3R; tRNA(Arg)_C10H12N5O3R; tRNA(Asn)_C10H12N5O3R; tRNA(Asp)_C10H12N5O3R; tRNA(Cys)_C10H12N5O3R; tRNA(Gln)_C10H12N5O3R; tRNA(Gly)_C10H12N5O3R; tRNA(His)_C10H12N5O3R; tRNA(Ile)_C10H12N5O3R; tRNA(Leu)_C10H12N5O3R; tRNA(Lys)_C10H12N5O3R; tRNA(Met)_C10H12N5O3R; tRNA(Phe)_C10H12N5O3R; tRNA(Ser)_C10H12N5O3R; tRNA(Thr)_C10H12N5O3R; tRNA(Trp)_C10H12N5O3R; tRNA(Tyr)_C10H12N5O3R; tRNA(Val)_C10H12N5O3R.